AGORA2 Bifidobacterium adolescentis L2 32: Glutathione metabolism
Organism: Bifidobacterium adolescentis L2 32
5 reactions and 5 genes.

1. Alanyl Aminopeptidase (Cys-Gly), EC 3.4.11.1, 3.4.11.2, 3.4.11.23, 3.4.13.-, 3.4.13.18
   L-cysteinylglycine + Water → L-cysteine + Glycine  (cytosol)
   Genes: BIFADO_RS04020 or BIFADO_RS00585 or BIFADO_RS09675 or BIFADO_RS09675
   Rhea 28786; KEGG R00899; MetaNetX MNXR95828

2. Gamma-Glutamylcysteine Synthetase, EC 6.3.2.2
   ATP + L-cysteine + L-glutamate → ADP + gamma-L-Glutamyl-L-cysteine + proton + hydrogenphosphate  (cytosol)
   Rhea 13288; KEGG R00894; MetaNetX MNXR100074

3. Glutathione Synthetase, EC 6.3.2.3
   ATP + gamma-L-Glutamyl-L-cysteine + Glycine → ADP + Reduced glutathione + proton + hydrogenphosphate  (cytosol)
   Rhea 13560; KEGG R00497; MetaNetX MNXR100450

4. Gamma-glutamyltransferase, EC 2.3.2.2
   L-cysteinylglycine + L-glutamate → Reduced glutathione + Water  (cytosol)
   MetaNetX MNXR31648

5. trypanothione:hydroperoxide oxidoreductase
   N1,N8-Bis(glutathionyl)spermidine + Hydroperoxide ⇌ Water + ROH + Trypanothione disulfide  (cytosol)
   Genes: WP_003810240.1 or WP_003808235.1